Treponema_bryantii_NK4A124_[TrebryNK4A124_FD] (thh32/MiMiC2): partial TCA cycle (obligate autotrophs)
Organism: Treponema bryantii NK4A124
12 reactions and 3 genes.

reaction | equation | compartment | EC | gene rule | PMID
(S)-malate hydro-lyase (fumarate-forming) | L-Malate ⇌ H2O + Fumarate | cytosol | 4.2.1.2 | scaffold00003_83525_84904 | -
fumarate reductase | Fumarate + Menaquinol 8 → Succinate + Menaquinone 8 | cytosol | 1.3.5.4 | scaffold00003_97860_99167 | -
succinate dehydrogenase (menaquinol 7:0 proton) | Fumarate [cytosol] + mql7 [extracellular space] ⇌ Succinate [cytosol] + Menaquinone 7 [extracellular space] | several | 1.3.5.4 | scaffold00003_97860_99167 | -
fumarate reductase | Fumarate + 2-Demethylmenaquinol 8 → Succinate + 2-Demethylmenaquinone 8 | cytosol | 1.3.5.4 | scaffold00003_97860_99167 | -
succinate dehydrogenase (methylmenaquinol 7: 0proton) | Fumarate [cytosol] + methymenaquinol 7 [extracellular space] → Succinate [cytosol] + methylmenaquinone 7 [extracellular space] | several | 1.3.5.4 | scaffold00003_97860_99167 | -
citrate hydroxymutase | Citrate ⇌ Isocitrate | cytosol | 4.2.1.3, 4.2.1.4 | scaffold00015_59669_57522 | -
isocitrate hydro-lyase (cis-aconitate-forming) | Isocitrate ⇌ H2O + cis-Aconitate | cytosol | 4.2.1.3, 4.2.1.4 | scaffold00015_59669_57522 | -
citrate hydro-lyase (cis-aconitate-forming) | Citrate ⇌ H2O + cis-Aconitate | cytosol | 4.2.1.3, 4.2.1.4 | scaffold00015_59669_57522 | -
isocitrate hydro-lyase (cis-aconitate-forming) | D-threo-Isocitric acid ⇌ H2O + cis-Aconitate | cytosol | 4.2.1.3, 4.2.1.4 | scaffold00015_59669_57522 | -
isocitrate hydro-lyase (cis-aconitate-forming) | D-erythro-Isocitric acid ⇌ H2O + cis-Aconitate | cytosol | 4.2.1.3, 4.2.1.4 | scaffold00015_59669_57522 | -
citrate hydroxymutase | Citrate ⇌ D-threo-Isocitric acid | cytosol | 4.2.1.3, 4.2.1.4 | scaffold00015_59669_57522 | -
citrate hydroxymutase | Citrate ⇌ D-erythro-Isocitric acid | cytosol | 4.2.1.3, 4.2.1.4 | scaffold00015_59669_57522 | -

Genes: scaffold00003_83525_84904, scaffold00015_59669_57522, scaffold00003_97860_99167